One subsystem of AGORA 1.03 Porphyromonas uenonis 60-3, a genome-scale metabolic model of Porphyromonas uenonis 60-3: 9 reactions and 6 genes.

1. 4-amino-5-hydroxymethyl-2-methylpyrimidine synthetase
   5-amino-1-(5-phospho-D-ribosyl)imidazole + H2O → 4-Amino-5-hydroxymethyl-2-methylpyrimidine + glycolaldehyde + 0.5 O2 + phosphate  (cytosol)
   Genes: g.2611.peg.1153

2. hydroxymethylpyrimidine kinase (ATP), EC 2.7.1.49
   4-Amino-5-hydroxymethyl-2-methylpyrimidine + ATP → 4-Amino-2-methyl-5-phosphomethylpyrimidine + ADP + H+  (cytosol)
   Genes: 596327.3.peg.986

3. phosphomethylpyrimidine kinase, EC 2.7.4.7
   4-Amino-2-methyl-5-phosphomethylpyrimidine + ATP → 2-Methyl-4-amino-5-hydroxymethylpyrimidine diphosphate + ADP  (cytosol)
   Genes: 596327.3.peg.986

4. thiamine-phosphate diphosphorylase, EC 2.5.1.3
   2-Methyl-4-amino-5-hydroxymethylpyrimidine diphosphate + 4-Methyl-5-(2-phosphoethyl)-thiazole + H+ → Diphosphate + Thiamin monophosphate  (cytosol)
   Genes: 596327.3.peg.986

5. thiamine-phosphate kinase, EC 2.7.4.16
   ATP + Thiamin monophosphate → ADP + Thiamine diphosphate  (cytosol)
   Genes: g.2611.peg.873

6. 4-amino-2-methyl-5-phosphomethylpyrimidine synthetase
   5-amino-1-(5-phospho-D-ribosyl)imidazole + H2O + NAD+ → 4-Amino-2-methyl-5-phosphomethylpyrimidine + 2 Formate + 3 H+ + NADH  (cytosol)
   Genes: 596327.3.peg.987

7. thiazole phosphate synthesis
   ATP + L-cysteine + 1-deoxy-D-xylulose 5-phosphate + L-tyrosine → 4-Hydroxy-benzyl alcohol + 4-Methyl-5-(2-phosphoethyl)-thiazole + L-alanine + AMP + CO2 + H2O + H+ + Diphosphate  (cytosol)
   Genes: 596327.3.peg.985

8. thiamine kinase, EC 2.7.1.89
   ATP + Thiamin → ADP + H+ + Thiamin monophosphate  (cytosol)

9. thiaminase, EC 3.5.99.2
   H2O + Thiamin → 4-Amino-5-hydroxymethyl-2-methylpyrimidine + 4-Methyl-5-(2-hydroxyethyl)-thiazole + H+  (cytosol)
   Genes: g.2611.peg.810

Genes: g.2611.peg.1153, 596327.3.peg.987, 596327.3.peg.986, 596327.3.peg.985, g.2611.peg.810, g.2611.peg.873

Subsystem: Thiamine metabolism